One subsystem of Path2Models BMID000000142404, a genome-scale metabolic model of Thermobacillus composti (strain DSM 18247 / JCM 13945 / KWC4): 10 reactions and 9 genes.
The model assigns no subsystems; reactions are grouped by the KEGG pathway of their KEGG reaction, so a group may be only a fragment of its pathway. Arrows are two-way because the pipeline did not curate directions.

1. ATP:thiamine-diphosphate phosphotransferase, EC 2.7.4.15, 2.7.6.2
   Thiamin triphosphate + ADP <-> ATP + Thiamine diphosphate  (intracellular)
   Genes: Theco_1723

2. ATP:thiamine diphosphotransferase, EC 2.7.6.2
   H(+) + AMP + Thiamine diphosphate <-> ATP + Thiamine  (intracellular)
   Genes: Theco_1723

3. Thiamin-triphosphate phosphohydrolase, EC 3.6.1.28
   Thiamin triphosphate + H2O <-> H(+) + Thiamine diphosphate + phosphate  (intracellular)
   Genes: Theco_1723

4. glycine oxidase, EC 1.4.3.19
   2-iminoacetate <-> glycine  (intracellular)
   Genes: Theco_1141

5. L-cysteine:[ThiI] sulfurtransferase, EC 2.8.1.7
   L-cysteine zwitterion + [Enzyme]-cysteine <-> L-alanine zwitterion + [Enzyme]-S-sulfanylcysteine  (intracellular)
   Genes: Theco_2347 or Theco_2493 or Theco_2664

6. R07461
   [Enzyme]-S-sulfanylcysteine + C15813 <-> C15814  (intracellular)
   Genes: Theco_2346

7. ATP:4-amino-2-methyl-5-phosphomethylpyrimidine phosphotransferase, EC 2.7.4.7
   2-Methyl-4-amino-5-hydroxymethylpyrimidine diphosphate + ADP <-> ATP + 4-amino-2-methyl-5-phosphonatomethylpyrimidine(2-)  (intracellular)
   Genes: Theco_1142

8. ATP:4-amino-5-hydroxymethyl-2-methylpyrimidine 5-phosphotransferase, EC 2.7.1.49
   H(+) + ADP + 4-amino-2-methyl-5-phosphonatomethylpyrimidine(2-) <-> ATP + 4-amino-5-hydroxymethyl-2-methylpyrimidine  (intracellular)
   Genes: Theco_1142

9. R03472
   4-amino-5-hydroxymethyl-2-methylpyrimidine <-> 5-amino-1-(5-phosphonato-D-ribosyl)imidazol-3-ium  (intracellular)
   Genes: Theco_1137

10. 1-Deoxy-D-xylulose-5-phosphate pyruvate-lyase (carboxylating), EC 2.2.1.7
   H(+) + pyruvate + D-glyceraldehyde 3-phosphate <-> CO(2) + 1-deoxy-D-xylulose 5-phosphate(2-)  (intracellular)
   Genes: Theco_1968

Genes: Theco_1723, Theco_1141, Theco_2346, Theco_2347, Theco_2493, Theco_2664, Theco_1137, Theco_1142, Theco_1968

Subsystem: Thiamine metabolism